Cysteine and methionine metabolism - Escherichia coli W
KEGG pathway ell00270
Organism: Escherichia coli W (Prokaryotes > Bacteria > Enterobacteria > Escherichia)
Projected from a reference pathway through KEGG orthologs, so not all of it need apply to this organism.
Class: Metabolism > Amino acid metabolism

Cysteine and methionine are sulfur-containing amino acids. Cysteine is synthesized from serine through different pathways in different organism groups. In bacteria and plants, cysteine is converted from serine (via acetylserine) by transfer of hydrogen sulfide. In animals, methionine-derived homocysteine is used as sulfur source and its condensation product with serine (cystathionine) is converted to cysteine. Cysteine is metabolized to pyruvate in multiple routes. Methionine is an essential amino acid, which animals cannot synthesize. In bacteria and plants, methionine is synthesized from aspartate. S-Adenosylmethionine (SAM), synthesized from methionine and ATP, is a methyl group donor in many important transfer reactions including DNA methylation for regulation of gene expression. SAM may also be used to regenerate methionine in the methionine salvage pathway.

Methionine biosynthesis, aspartate => homoserine => methionine (module M00017, complete in this genome)
(1) L-Aspartate => 4-Phospho-L-aspartate. ATP + L-Aspartate <=> ADP + 4-Phospho-L-aspartate (R00480, EC 2.7.2.4). Catalysed by aspartate kinase: lysC (WFL_21325); bifunctional aspartokinase / homoserine dehydrogenase 1: thrA (WFL_00010); bifunctional aspartokinase / homoserine dehydrogenase 2: metL (WFL_20955).
(2) 4-Phospho-L-aspartate => L-Aspartate 4-semialdehyde. L-Aspartate 4-semialdehyde + Orthophosphate + NADP+ <=> 4-Phospho-L-aspartate + NADPH + H+ (R02291, EC 1.2.1.11). Catalysed by aspartate-semialdehyde dehydrogenase: asd (WFL_18045).
(3) L-Aspartate 4-semialdehyde <=> L-Homoserine. L-Homoserine + NAD+ <=> L-Aspartate 4-semialdehyde + NADH + H+ (R01773, EC 1.1.1.3). Catalysed by bifunctional aspartokinase / homoserine dehydrogenase 1: thrA; bifunctional aspartokinase / homoserine dehydrogenase 2: metL. Alternatively: L-Homoserine + NADP+ <=> L-Aspartate 4-semialdehyde + NADPH + H+ (R01775, EC 1.1.1.3). Catalysed by bifunctional aspartokinase / homoserine dehydrogenase 1: thrA; bifunctional aspartokinase / homoserine dehydrogenase 2: metL.
(4) L-Homoserine <=> O-Succinyl-L-homoserine. Succinyl-CoA + L-Homoserine <=> CoA + O-Succinyl-L-homoserine (R01777, EC 2.3.1.46). Catalysed by homoserine O-succinyltransferase/O-acetyltransferase: metA (WFL_21255).
(5) O-Succinyl-L-homoserine => L-Cystathionine. O-Succinyl-L-homoserine + L-Cysteine <=> L-Cystathionine + Succinate (R03260, EC 2.5.1.48). Catalysed by cystathionine gamma-synthase: metB (WFL_20950).
(6) From the product of step 3: L-Homoserine => O-Phospho-L-homoserine. ATP + L-Homoserine <=> ADP + O-Phospho-L-homoserine (R01771, EC 2.7.1.39). Catalysed by homoserine kinase: thrB (WFL_00015).
(7) O-Phospho-L-homoserine => L-Cystathionine. Reaction R13363. No gene is listed for this step.
(8) L-Cystathionine => L-Homocysteine. L-Cystathionine + H2O <=> L-Homocysteine + Ammonia + Pyruvate (R01286, EC 4.4.1.13). Catalysed by cysteine-S-conjugate beta-lyase: metC (WFL_16025); cysteine-S-conjugate beta-lyase: malY (WFL_08755).
(9) L-Homocysteine => L-Methionine. 5-Methyltetrahydrofolate + L-Homocysteine <=> Tetrahydrofolate + L-Methionine (R00946, EC 2.1.1.13). Catalysed by 5-methyltetrahydrofolate--homocysteine methyltransferase: metH (WFL_21285). Alternatively: 5-Methyltetrahydropteroyltri-L-glutamate + L-Homocysteine <=> Tetrahydropteroyltri-L-glutamate + L-Methionine (R04405, EC 2.1.1.14). Catalysed by 5-methyltetrahydropteroyltriglutamate--homocysteine methyltransferase: metE (WFL_20150).

Cysteine biosynthesis, serine => cysteine (module M00021, complete in this genome)
(1) L-Serine <=> O-Acetyl-L-serine. L-Serine + Acetyl-CoA <=> O-Acetyl-L-serine + CoA (R00586, EC 2.3.1.30). Catalysed by serine O-acetyltransferase: cysE (WFL_18990).
(2) O-Acetyl-L-serine + Hydrogen sulfide => L-Cysteine. O-Acetyl-L-serine + Hydrogen sulfide <=> L-Cysteine + Acetate (R00897, EC 2.5.1.47). Catalysed by cysteine synthase: cysK (WFL_12940).

Cysteine biosynthesis, methionine => cysteine (module M00609, partly present)
(1) L-Methionine => S-Adenosyl-L-methionine. Orthophosphate + Diphosphate + S-Adenosyl-L-methionine <=> ATP + L-Methionine + H2O (R00177, EC 2.5.1.6). Catalysed by S-adenosylmethionine synthetase: metK (WFL_15630).
(2) S-Adenosyl-L-methionine => S-Adenosyl-L-homocysteine. Reaction R10404. No gene is listed for this step.
(3) S-Adenosyl-L-homocysteine => S-Ribosyl-L-homocysteine. S-Adenosyl-L-homocysteine + H2O <=> S-Ribosyl-L-homocysteine + Adenine (R00194, EC 3.2.2.9). Catalysed by adenosylhomocysteine nucleosidase: mtn (WFL_00775).
(4) S-Ribosyl-L-homocysteine => L-Homocysteine. S-Ribosyl-L-homocysteine <=> (S)-4,5-Dihydroxypentane-2,3-dione + L-Homocysteine (R01291, EC 4.4.1.21). Catalysed by S-ribosylhomocysteine lyase: luxS (WFL_14100).
(5) L-Homocysteine => L-Cystathionine. Reaction R10305. No gene is listed for this step.
(6) L-Cystathionine <=> L-Cysteine. Reaction R01001. No gene is listed for this step.

Further reactions
* S-Adenosyl-L-methionine => S-Adenosylmethioninamine. S-Adenosyl-L-methionine + H+ <=> S-Adenosylmethioninamine + CO2 (R00178, EC 4.1.1.50). Catalysed by S-adenosylmethionine decarboxylase: speD (WFL_00575).
* S-Adenosylmethioninamine => 5'-Methylthioadenosine. S-Adenosylmethioninamine + Putrescine <=> 5'-Methylthioadenosine + Spermidine (R01920, EC 2.5.1.16). Catalysed by spermidine synthase: speE (WFL_00580).
* 5'-Methylthioadenosine => 5-Methylthio-D-ribose. 5'-Methylthioadenosine + H2O <=> Adenine + 5-Methylthio-D-ribose (R01401, EC 3.2.2.9). Catalysed by adenosylhomocysteine nucleosidase: mtn.
* 5'-Methylthioadenosine => S-Methyl-5-thio-D-ribose 1-phosphate. 5'-Methylthioadenosine + Orthophosphate <=> Adenine + S-Methyl-5-thio-D-ribose 1-phosphate (R01402, EC 2.4.2.28). Catalysed by purine-nucleoside/S-methyl-5'-thioadenosine phosphorylase / adenosine deaminase: WFL_13795.
* 4-Methylthio-2-oxobutanoic acid => L-Methionine. 4-Methylthio-2-oxobutanoic acid + L-Glutamate <=> L-Methionine + 2-Oxoglutarate (R07396, EC 2.6.1.57). Catalysed by aromatic-amino-acid transaminase: tyrB (WFL_21490).
* S-Adenosyl-L-methionine => S-Adenosyl-L-homocysteine. S-Adenosyl-L-methionine + DNA cytosine <=> S-Adenosyl-L-homocysteine + 5-Methylcytosine in DNA (R04858, EC 2.1.1.37). Catalysed by DNA (cytosine-5)-methyltransferase 1: dcm (WFL_10470), WFL_20645.
* L-Homoserine => O-Acetyl-L-homoserine. Acetyl-CoA + L-Homoserine <=> CoA + O-Acetyl-L-homoserine (R01776, EC 2.3.1.31). Catalysed by homoserine O-succinyltransferase/O-acetyltransferase: metA.
* O-Acetyl-L-homoserine => L-Homocysteine. O-Acetyl-L-homoserine + Thiosulfate + Thioredoxin + H+ <=> L-Homocysteine + Sulfite + Thioredoxin disulfide + Acetate (R02026). Catalysed by cystathionine gamma-synthase: metB.
* O-Acetyl-L-homoserine => L-Cystathionine. O-Acetyl-L-homoserine + L-Cysteine <=> L-Cystathionine + Acetate (R03217, EC 2.5.1.48). Catalysed by cystathionine gamma-synthase: metB.
* O-Succinyl-L-homoserine => 2-Oxobutanoate. O-Succinyl-L-homoserine + H2O <=> 2-Oxobutanoate + Succinate + Ammonia (R00999, EC 2.5.1.48). Catalysed by cystathionine gamma-synthase: metB.
* 2-Oxobutanoate <=> (S)-2-Aminobutanoate. (S)-2-Aminobutanoate + 2-Oxoglutarate <=> 2-Oxobutanoate + L-Glutamate (R10991, EC 2.6.1.42). Catalysed by branched-chain amino acid aminotransferase: ilvE (WFL_19860).
* (S)-2-Aminobutanoate => gamma-L-Glutamyl-L-2-aminobutyrate. ATP + L-Glutamate + (S)-2-Aminobutanoate <=> ADP + Orthophosphate + gamma-L-Glutamyl-L-2-aminobutyrate (R10993, EC 6.3.2.2). Catalysed by glutamate---cysteine ligase: gshA (WFL_14105).
* gamma-L-Glutamyl-L-2-aminobutyrate => Ophthalmate. ATP + gamma-L-Glutamyl-L-2-aminobutyrate + Glycine <=> ADP + Orthophosphate + Ophthalmate (R10994, EC 6.3.2.3). Catalysed by glutathione synthase: gshB (WFL_15655).
* O-Succinyl-L-homoserine => L-Homocysteine. O-Succinyl-L-homoserine + Hydrogen sulfide <=> L-Homocysteine + Succinate (R01288, EC 2.5.1.48). Catalysed by cystathionine gamma-synthase: metB.
* L-Cysteine <=> Pyruvate. L-Cysteine + H2O <=> Hydrogen sulfide + Pyruvate + Ammonia (R00782, EC 4.4.1.13). Catalysed by cysteine-S-conjugate beta-lyase: metC; cysteine-S-conjugate beta-lyase: malY.
* 3-Sulfino-L-alanine => 3-Sulfinylpyruvate. 3-Sulfino-L-alanine + 2-Oxoglutarate <=> 3-Sulfinylpyruvate + L-Glutamate (R02619, EC 2.6.1.1). Catalysed by aspartate aminotransferase: aspC (WFL_05050).
* Mercaptopyruvate => Pyruvate. Mercaptopyruvate + Thioredoxin <=> Hydrogen sulfide + Pyruvate + Thioredoxin disulfide (R03105, EC 2.8.1.2). Catalysed by thiosulfate/3-mercaptopyruvate sulfurtransferase: sseA (WFL_13450).
* L-Cysteine <=> Mercaptopyruvate. L-Cysteine + 2-Oxoglutarate <=> Mercaptopyruvate + Glutamate (R00896, EC 2.6.1.1). Catalysed by aspartate aminotransferase: aspC.
* L-Cysteate <=> 3-Sulfopyruvate. L-Cysteate + 2-Oxoglutarate <=> 3-Sulfopyruvate + L-Glutamate (R02433, EC 2.6.1.1). Catalysed by aspartate aminotransferase: aspC.
* L-Cysteine <=> D-Cysteine (R00903, EC 5.1.1.10). Catalysed by amino-acid racemase: ygeA (WFL_15055).
* D-Cysteine => Pyruvate. D-Cysteine + H2O <=> Hydrogen sulfide + Ammonia + Pyruvate (R01874, EC 4.4.1.15). Catalysed by D-cysteine desulfhydrase: dcyD (WFL_10255).
* L-Cystine => Thiocysteine. L-Cystine + H2O <=> Pyruvate + Ammonia + Thiocysteine (R02408, EC 4.4.1.13). Catalysed by cysteine-S-conjugate beta-lyase: metC; cysteine-S-conjugate beta-lyase: malY.
* L-Serine => Dehydroalanine. L-Serine <=> Dehydroalanine + H2O (R00590, EC 4.3.1.17). Catalysed by L-serine dehydratase: sdaA (WFL_09745), sdaB (WFL_14690), tdcG (WFL_16525).
* O-Phospho-L-serine <=> 3-Phosphonooxypyruvate. O-Phospho-L-serine + 2-Oxoglutarate <=> 3-Phosphonooxypyruvate + L-Glutamate (R04173, EC 2.6.1.52). Catalysed by phosphoserine aminotransferase: serC (WFL_04945).
* 3-Phosphonooxypyruvate <=> 3-Phospho-D-glycerate. 3-Phospho-D-glycerate + NAD+ <=> 3-Phosphonooxypyruvate + NADH + H+ (R01513, EC 1.1.1.95). Catalysed by D-3-phosphoglycerate dehydrogenase / 2-oxoglutarate reductase: serA (WFL_15465).
* O-Phospho-L-serine => L-Cysteine. O-Phospho-L-serine + Hydrogen sulfide <=> L-Cysteine + Orthophosphate (R07274, EC 2.5.1.47). Catalysed by cysteine synthase: cysK.
* O-Acetyl-L-serine => S-Sulfo-L-cysteine. O-Acetyl-L-serine + Thiosulfate <=> S-Sulfo-L-cysteine + Acetate (R03132, EC 2.5.1.144). Catalysed by S-sulfo-L-cysteine synthase (O-acetyl-L-serine-dependent): cysM (WFL_12970).
* L-Methionine S-oxide => L-Methionine. L-Methionine + Thioredoxin disulfide + H2O <=> L-Methionine S-oxide + Thioredoxin (R02025, EC 1.8.4.14). Catalysed by L-methionine (R)-S-oxide reductase: WFL_09835.
* (2R)-3-Sulfolactate <=> 3-Sulfopyruvate. (2R)-3-Sulfolactate + NAD+ <=> 3-Sulfopyruvate + NADH + H+ (R07136, EC 1.1.1.37). Catalysed by malate dehydrogenase: mdh (WFL_17135).

Compounds on the reference map, across all species
S-Adenosyl-L-methionine; S-Adenosyl-L-homocysteine; Pyruvate; L-Alanine; L-Aspartate; Glutathione; Sulfate; L-Serine; L-Methionine; Sulfite; L-Cysteine; 2-Oxobutanoate; L-Homocysteine; 5'-Methylthioadenosine; 3-Phospho-D-glycerate; L-Homoserine; Hydrogen sulfide; Methanethiol; L-Aspartate 4-semialdehyde; L-Cystine; L-Cysteate; 3-Sulfino-L-alanine; D-Cysteine; Mercaptopyruvate; O-Acetyl-L-serine; O-Phospho-L-serine; O-Acetyl-L-homoserine; O-Phospho-L-homoserine; O-Succinyl-L-homoserine; S-Adenosylmethioninamine; 4-Methylthio-2-oxobutanoic acid; 1-Aminocyclopropane-1-carboxylate; L-Homocystine; Thiocysteine; Dehydroalanine; L-Cystathionine; (S)-2-Aminobutanoate; L-Methionine S-oxide; 4-Phospho-L-aspartate; 5-Methylthio-D-ribose; N-Formylmethionine; 3-Phosphonooxypyruvate; S-Inosyl-L-homocysteine; S-Ribosyl-L-homocysteine; S-Methyl-5-thio-D-ribose 1-phosphate; S-Methyl-5-thio-D-ribulose 1-phosphate; Nicotianamine; Aminoacyl-L-methionine; S-Glutathionyl-L-cysteine; 3-Sulfinylpyruvate; 3-Sulfopyruvate; 3-Mercaptolactate; S-Sulfo-L-cysteine; Ethylene; 3-(Methylthio)propanoate; Sulfur dioxide; 1-Deoxy-D-xylulose 5-phosphate; HSO3-; (S)-3-Sulfolactate; (2R)-3-Sulfolactate; 1,2-Dihydroxy-5-(methylthio)pent-1-en-3-one; 2,3-Diketo-5-methylthiopentyl-1-phosphate; 2-Hydroxy-3-keto-5-methylthiopentenyl-1-phosphate; N-Acyl-L-homoserine lactone; 5'-S-Methyl-5'-thioinosine; gamma-L-Glutamyl-L-2-aminobutyrate; Ophthalmate; S-Methyl-1-thio-D-xylulose 5-phosphate

Modules complete in this genome
* Cysteine biosynthesis, serine => cysteine (M00021)
* Methionine biosynthesis, aspartate => homoserine => methionine (M00017)

Related pathways
* Glycolysis / Gluconeogenesis; Alanine, aspartate and glutamate metabolism; Glycine, serine and threonine metabolism; Valine, leucine and isoleucine biosynthesis; Taurine and hypotaurine metabolism; Glutathione metabolism; Pyruvate metabolism; Propanoate metabolism; Pantothenate and CoA biosynthesis; Terpenoid backbone biosynthesis; Sulfur metabolism
